One subsystem of BF_LR_Cellulose (itsamit/BovineGut), a genome-scale metabolic model of an organism or community that the file does not name: 4 reactions and 2 genes.
The model file names no subsystems; reactions are grouped by the subsystem or pathway that their identifiers have in BiGG, VMH, KEGG or MetaCyc, so a group may be only a fragment of its pathway.

1. alanine racemase, EC 5.1.1.1
   L-Alanine <-> D-Alanine  (c0bf)
   Genes: fig|6666666.1032887.peg.2349

2. D-AlanineD-Alanine ligase (ADP-forming), EC 6.3.2.4
   2 D-Alanine + ATP -> ADP + Ala-Ala + Phosphate + H+  (c0bf)
   Genes: unknown gene

3. alanine racemase, EC 5.1.1.1
   L-Alanine <-> D-Alanine  (c0lr)
   Genes: fig|6666666.1104740.peg.1647

4. D-AlanineD-Alanine ligase (ADP-forming), EC 6.3.2.4
   2 D-Alanine + ATP -> Phosphate + ADP + Ala-Ala + H+  (c0lr)
   Genes: unknown gene

Genes: fig|6666666.1032887.peg.2349, fig|6666666.1104740.peg.1647

Subsystem: D-Alanine metabolism